One subsystem of Ectocarpus_Saccharina_orthofinder (natJimenez/eukaryo_methods), a genome-scale metabolic model of an organism or community that the file does not name: 4 reactions and 1 gene.

- a [glycerolipid]-linoleate + 2 a ferrocytochrome b5 + oxygen + 2 H+ -> a [glycerolipid]-γ-linolenate + 2 a ferricytochrome b5 + 2 H2O in the cytosol. linoleoyl-lipid 6-desaturase, encoded by CBN74970.1.
- a [glycerolipid]-γ-linolenate + oxygen + 2 a ferrocytochrome b5 + 2 H+ -> a [glycerolipid]-((9Z,12Z)-octadecadien-6-ynoate + 2 H2O + 2 a ferricytochrome b5 in the cytosol. γ-linolenoyl-lipid 6-acetylenase, encoded by CBN74970.1.
- a [glycerolipid]-α-linolenate + oxygen + 2 a ferrocytochrome b5 + 2 H+ -> a [glycerolipid]-stearidonate + 2 a ferricytochrome b5 + 2 H2O in the cytosol. α-linolenate Δ6-desaturase, encoded by CBN74970.1.
- a [glycerolipid]-stearidonate + 2 H+ + 2 a ferrocytochrome b5 + oxygen -> a [glycerolipid]-dicranin + 2 a ferricytochrome b5 + 2 H2O in the cytosol. stearidonoyl-lipid 6-acetylenase, encoded by CBN74970.1.

Subsystem: dicranin biosynthesis